Bifidobacterium_34 (cgj-tang/MAMBO_MCMC_run): Cysteine and methionine metabolism
Organism: an organism or community that the file does not name
10 reactions and 10 genes.
The model file names no subsystems; reactions are grouped by the subsystem or pathway that their identifiers have in BiGG, VMH, KEGG or MetaCyc, so a group may be only a fragment of its pathway.

1. O-Acetyl-L-homoserine acetate-lyase (adding methanethiol)
   H2S2O3 + O-Acetyl-L-homoserine + trdrd → Acetate + Sulfite + Homocysteine + trdox  (cytosol_0)
   Genes: (kb|g.1296.peg.1639) or (kb|g.1296.peg.1692)

2. 5-Methyltetrahydropteroyltri-L-glutamate:L-homocysteine, EC 2.1.1.14
   Homocysteine + 5-Methyltetrahydropteroyltri-L-glutamate ⇌ L-Methionine + Tetrahydropteroyltri-L-glutamate  (cytosol_0)
   Genes: kb|g.1296.peg.287

3. ATP:L-methione S-adenosyltransferase, EC 2.5.1.6
   H2O + ATP + L-Methionine ⇌ Phosphate + PPi + S-Adenosyl-L-methionine  (cytosol_0)
   Genes: kb|g.1296.peg.1602

4. S-Adenosyl-L-homocysteine hydrolase, EC 3.3.1.1
   H2O + S-Adenosyl-homocysteine ⇌ Homocysteine + Adenosine  (cytosol_0)
   Genes: kb|g.1296.peg.1885

5. S-Adenosyl-L-homocysteine homocysteinylribohydrolase, EC 3.2.2.9
   H2O + S-Adenosyl-homocysteine ⇌ Adenine + S-Ribosylhomocysteine  (cytosol_0)
   Genes: (kb|g.1296.peg.1716) and (kb|g.1296.peg.1716)

6. Methylthioadenosine methylthioribohydrolase, EC 3.2.2.16, 3.2.2.9
   H2O + 5-Methylthioadenosine ⇌ Adenine + 5-Methylthio-D-ribose  (cytosol_0)
   Genes: (kb|g.1296.peg.1716) and (kb|g.1296.peg.1716)

7. Succinyl-CoA:L-homoserine O-succinyltransferase, EC 2.3.1.46
   Succinyl-CoA + L-Homoserine → CoA + O-Succinyl-L-homoserine  (cytosol_0)
   Genes: kb|g.1296.peg.742

8. O-Succinyl-L-homoserine succinate-lyase (adding cysteine), EC 2.5.1.-, 2.5.1.48
   H2S + O-Succinyl-L-homoserine → Succinate + H+ + Homocysteine  (cytosol_0)
   Genes: (kb|g.1296.peg.1639) or (kb|g.1296.peg.1692)

9. L-Cysteine L-homocysteine-lyase (deaminating), EC 4.1.99.1, 4.4.1.1, 4.4.1.28
   H2O + L-Cysteine → NH3 + Pyruvate + H2S  (cytosol_0)
   Genes: (kb|g.1296.peg.1867) or (kb|g.1296.peg.1057) or (kb|g.1296.peg.1367)

10. O-Acetyl-L-homoserine acetate-lyase (adding methanethiol), EC 2.5.1.49, 4.2.99.10
   H2S + O-Acetyl-L-homoserine → Acetate + H+ + Homocysteine  (cytosol_0)
   Genes: (kb|g.1296.peg.1639) or (kb|g.1296.peg.1692)

Genes: kb|g.1296.peg.1639, kb|g.1296.peg.1692, kb|g.1296.peg.287, kb|g.1296.peg.1716, kb|g.1296.peg.742, kb|g.1296.peg.1867, kb|g.1296.peg.1057, kb|g.1296.peg.1367, kb|g.1296.peg.1602, kb|g.1296.peg.1885